# Cardiolipin Biosynthesis CL(20:4(5Z,8Z,11Z,14Z)/18:0/20:2(11Z,14Z)/16:1(9Z)) (SMP0238631)

Organism: Homo sapiens
Category: Metabolite Pathway / Metabolic

## Summary
Cardiolipin (CL) is an important component of the inner mitochondrial membrane where it constitutes about 20% of the total lipid composition. It is essential for the optimal function of numerous enzymes that are involved in mitochondrial energy metabolism (Wikipedia). Cardiolipin biosynthesis occurs mainly in the mitochondria, but there also exists an alternative synthesis route for CDP-diacylglycerol that takes place in the endoplasmic reticulum. This second route may supplement this pathway. All membrane-localized enzymes are coloured dark green in the image. First, dihydroxyacetone phosphate (or glycerone phosphate) from glycolysis is used by the cytosolic enzyme glycerol-3-phosphate dehydrogenase [NAD(+)] to synthesize sn-glycerol 3-phosphate. Second, the mitochondrial outer membrane enzyme glycerol-3-phosphate acyltransferase esterifies an acyl-group to the sn-1 position of sn-glycerol 3-phosphate to form 1-acyl-sn-glycerol 3-phosphate (lysophosphatidic acid or LPA). Third, the enzyme 1-acyl-sn-glycerol-3-phosphate acyltransferase converts LPA into phosphatidic acid (PA or 1,2-diacyl-sn-glycerol 3-phosphate) by esterifying an acyl-group to the sn-2 position of the glycerol backbone. PA is then transferred to the inner mitochondrial membrane to continue cardiolipin synthesis. Fourth, magnesium-dependent phosphatidate cytidylyltransferase catalyzes the conversion of PA into CDP-diacylglycerol. Fifth, CDP-diacylglycerol--glycerol-3-phosphate 3-phosphatidyltransferase synthesizes phosphatidylglycerophosphate (PGP). Sixth, phosphatidylglycerophosphatase and protein-tyrosine phosphatase dephosphorylates PGP to form phosphatidylglycerol (PG). Last, cardiolipin synthase catalyzes the synthesis of cardiolipin by transferring a phosphatidyl group from a second CDP-diacylglycerol to PG. It requires a divalent metal cation cofactor.

## Reactions among these elements
1. Dihydroxyacetone phosphate + NADH => Glycerol 3-phosphate + NAD; catalyst: Glycerol-3-phosphate dehydrogenase [NAD(+)], cytoplasmic (GPD1)
2. Arachidonyl-CoA + Glycerol 3-phosphate => Coenzyme A + LysoPA(20:4(5Z,8Z,11Z,14Z)/0:0); catalyst: Glycerol-3-phosphate acyltransferase (GPAM)
3. LysoPA(20:4(5Z,8Z,11Z,14Z)/0:0) + Stearoyl-CoA => PA(20:4(5Z,8Z,11Z,14Z)/18:0) + Coenzyme A; catalyst: 1-Acyl-sn-glycerol-3-phosphate acyltransferase epsilon (AGPAT5)
4. Cytidine triphosphate + PA(20:4(5Z,8Z,11Z,14Z)/18:0) => Pyrophosphate + CDP-DG(20:4(5Z,8Z,11Z,14Z)/18:0); catalyst: Phosphatidate cytidylyltransferase 2 (CDS2)
5. CDP-DG(20:4(5Z,8Z,11Z,14Z)/18:0) + Glycerol 3-phosphate => PGP(20:4(5Z,8Z,11Z,14Z)/18:0) + Cytidine monophosphate; catalyst: CDP-diacylglycerol--glycerol-3-phosphate 3-phosphatidyltransferase, mitochondrial (PGS1)

## Proteins
Glycerol-3-phosphate dehydrogenase [NAD(+)], cytoplasmic (GPD1, P21695); 1-Acyl-sn-glycerol-3-phosphate acyltransferase epsilon (AGPAT5, Q9NUQ2); Phosphatidate cytidylyltransferase 2 (CDS2, O95674); CDP-diacylglycerol--glycerol-3-phosphate 3-phosphatidyltransferase, mitochondrial (PGS1, Q32NB8); Phosphatidylglycerophosphatase and protein-tyrosine phosphatase 1 (PTPMT1, Q8WUK0); Cardiolipin synthase (CRLS1, Q9UJA2); Glycerol-3-phosphate acyltransferase

## Genes in the diagram
GPAM

## Metabolites
Arachidonyl-CoA; CDP-DG(20:4(5Z,8Z,11Z,14Z)/18:0); Coenzyme A; Cytidine monophosphate; Cytidine triphosphate; Dihydroxyacetone phosphate; Glycerol 3-phosphate; Hydrogen Ion; LysoPA(20:4(5Z,8Z,11Z,14Z)/0:0); NAD; NADH; PA(20:4(5Z,8Z,11Z,14Z)/18:0); PG(16:0/16:0); PGP(20:4(5Z,8Z,11Z,14Z)/18:0); Phosphate; Pyrophosphate; Stearoyl-CoA; Water

## References
PMID 16678169, PMID 21173190, PMID 22409430, PMID 18238778, PMID 24549054, PMID 7772607, PMID 14702039, PMID 17974005